Lactobacillus rhamnosus strain 526_LRHA (Tjmoutinho/Lactobacillus): Exchange and demand reactions
Organism: Lacticaseibacillus rhamnosus
106 reactions.

Boundary reactions, extracellular, both ways: H+; L-methionine R-oxide; Pb; Glycine; L-alanylglycine; ala-L-Thr-L; ala-L-glu-L; Salicin; Cd2+; GLUM; D-Fructose; Glycerol-3-phosphate; H2O; Cu2+; D-Mannitol; Cys-Gly; GLCN; NH3; hexanesulfonate; Fe2+; Maltose; Glycerol; Gly-Met; Phosphate; L-Methionine; Choline sulfate; Zn2+; Choline; ala-L-asp-L; Sucrose; Melibiose; ethanesulfonate; Dulcose; Taurine; Gly-Phe; D-Serine; L-Serine; Xylose; D-Methionine; N-Acetyl-D-glucosamine; Butyro-betaine; Gly-Cys; Ursin; LACT; XAN; Gly-Gln; Riboflavin; Amylotriose; Sorbitol; D-Alanine; Mg; D-Mannose; Thyminose; Isethionate; butanesulfonate; L-Lysine; BET; Gly-Tyr; fe3; Na+; Mn2+; Co2+; ARSENOBETAINE; L-Methionine S-oxide; Hg2+; Ala-Leu; L-Cysteate; gly-asp-L; D-Glucose; MOPS; TRHL; D-Ribose; crotonobetaine; Sulfoacetate; gly-pro-L; Maltohexaose; Gly-Leu; O2; gly-glu-L; methanesulfonate; Ala-Gln; Uracil; L-Glutamine; met-L-ala-L; gly-asn-L; K+; Ala-His; Thiamin; CELB; L-Inositol; CO2; Ca2+; ocdca; L-Isoleucine; PAN; Heme; Folate; L-Valine; Sulfate; L-Arginine; Nicotinamide ribonucleotide; Cl-; Menaquinone 7; L-Tryptophan; Spermidine.

Boundary reactions, cytosol, both ways: Biomass.